Aminoacyl-tRNA biosynthesis in Yersinia pestis (strain D106004)
Subsystem of Path2Models BMID000000140870, a genome-scale metabolic model of Yersinia pestis (strain D106004). It holds 25 reactions and 26 genes.
The model assigns no subsystems; reactions are grouped by the KEGG pathway of their KEGG reaction, so a group may be only a fragment of its pathway. Arrows are two-way because the pipeline did not curate directions.

1. selenophosphate:L-seryl-tRNASec selenium transferase, EC 2.9.1.1
   H(+) + phosphate + L-selenocysteinyl-tRNA(Sec) <=> selenophosphate + L-seryl-tRNA(Sec)  (intracellular)
   Genes: YPD4_3567

2. L-serine:tRNASec ligase (AMP-forming), EC 6.1.1.11
   H(+) + ATP + L-serine + tRNA(Sec) <=> diphosphate(3-) + AMP + L-seryl-tRNA(Sec)  (intracellular)
   Genes: YPD4_1222

3. L-glutamate:tRNA(Glu) ligase (AMP-forming), EC 6.1.1.17, 6.1.1.24
   ATP + L-glutamate + tRNA(Glu) <=> diphosphate(3-) + AMP + L-glutamyl-tRNA(Glu)  (intracellular)
   Genes: YPD4_2615

4. Glu-tRNA(Gln):L-glutamine amido-ligase(ADP-forming), EC 6.3.5.7
   H2O + ATP + L-glutamine zwitterion + L-glutamyl-tRNA(Glu) <=> 2 H(+) + ADP + L-glutamate + Gln-tRNA(Gln) + phosphate  (intracellular)
   Genes: YPD4_2853

5. L-Glutamine:tRNA(Gln) ligase (AMP-forming), EC 6.1.1.18
   H(+) + diphosphate(3-) + AMP + Gln-tRNA(Gln) <=> ATP + L-glutamine zwitterion + tRNA(Gln)  (intracellular)
   Genes: YPD4_2390

6. Asp-tRNA(Asn):L-glutamine amido-ligase (ADP-forming), EC 6.3.5.6
   H2O + ATP + L-glutamine zwitterion + L-aspartyl-tRNA(Asn) <=> 2 H(+) + ADP + L-glutamate + Asn-tRNA(Asn) + phosphate  (intracellular)
   Genes: YPD4_2853

7. L-Asparagine:tRNA(Asn) ligase (AMP-forming), EC 6.1.1.22
   H(+) + diphosphate(3-) + AMP + Asn-tRNA(Asn) <=> L-asparagine zwitterion + ATP + tRNA(Asn)  (intracellular)
   Genes: YPD4_1254

8. L-Isoleucine:tRNA(Ile) ligase (AMP-forming), EC 6.1.1.5
   H(+) + diphosphate(3-) + AMP + L-isoleucyl-tRNA(Ile) <=> L-isoleucine zwitterion + ATP + tRNA(Ile)  (intracellular)
   Genes: YPD4_0413

9. L-Histidine:tRNA(His) ligase (AMP-forming), EC 6.1.1.21
   H(+) + diphosphate(3-) + AMP + L-histidyl-tRNA(His) <=> L-histidine zwitterion + ATP + tRNA(His)  (intracellular)
   Genes: YPD4_2259

10. L-Phenylalanine:tRNA(Ala) ligase (AMP-forming), EC 6.1.1.20
   H(+) + diphosphate(3-) + AMP + L-phenylalanyl-tRNA(Phe) <=> ATP + tRNA(Phe) + L-phenylalanine  (intracellular)
   Genes: YPD4_1424 or YPD4_1425

11. L-Arginine:tRNA(Arg) ligase (AMP-forming), EC 6.1.1.19
   2 H(+) + diphosphate(3-) + AMP + Arg-tRNA(Arg) <=> ATP + L-argininium(1+) + tRNA(Arg)  (intracellular)
   Genes: YPD4_1806

12. L-Cysteine:tRNA(Cys) ligase (AMP-forming), EC 6.1.1.16
   H(+) + ATP + L-cysteine zwitterion + tRNA(Cys) <=> diphosphate(3-) + AMP + L-cysteinyl-tRNA(Cys)  (intracellular)
   Genes: YPD4_2694

13. glycine:tRNA(Gly) ligase (AMP-forming), EC 6.1.1.14
   H(+) + diphosphate(3-) + AMP + glycyl-tRNA(Gly) <=> glycine + ATP + tRNA(Gly)  (intracellular)
   Genes: YPD4_3584 or YPD4_3585

14. L-Aspartate:tRNA(Asp) ligase (AMP-forming), EC 6.1.1.12, 6.1.1.23
   ATP + L-aspartate(1-) + tRNA(Asp) <=> diphosphate(3-) + AMP + L-aspartyl-tRNA(Asn)  (intracellular)
   Genes: YPD4_1813

15. L-Serine:tRNA(Ser) ligase (AMP-forming), EC 6.1.1.11
   H(+) + diphosphate(3-) + AMP + L-seryl-tRNA(Ser) <=> ATP + L-serine + tRNA(Ser)  (intracellular)
   Genes: YPD4_1222

16. L-Methionine:tRNAMet ligase (AMP-forming), EC 6.1.1.10
   H(+) + diphosphate(3-) + AMP + Met-tRNA(Met) <=> ATP + L-methionine zwitterion + tRNA(Met)  (intracellular)
   Genes: YPD4_1353

17. L-Valine:tRNAVal ligase (AMP-forming), EC 6.1.1.9
   H(+) + diphosphate(3-) + AMP + L-valyl-tRNA(Val) <=> L-valine zwitterion + ATP + tRNA(Val)  (intracellular)
   Genes: YPD4_3026

18. L-Alanine:tRNA(Ala) ligase (AMP-forming), EC 6.1.1.7
   H(+) + diphosphate(3-) + AMP + Ala-tRNA(Ala) <=> ATP + L-alanine zwitterion + tRNA(Ala)  (intracellular)
   Genes: YPD4_2895

19. L-Lysine:tRNALys ligase (AMP-forming), EC 6.1.1.6
   H(+) + ATP + L-lysinium(1+) + MNXM95609 <=> diphosphate(3-) + AMP + L-lysyl-tRNA(Lys)  (intracellular)
   Genes: YPD4_0313 or YPD4_0792

20. L-Leucine:tRNA(Leu) ligase (AMP-forming), EC 6.1.1.4
   H(+) + diphosphate(3-) + AMP + Leu-tRNA(Leu) <=> L-leucine zwitterion + ATP + tRNA(Leu)  (intracellular)
   Genes: YPD4_2410

21. L-Threonine:tRNA(Thr) ligase (AMP-forming), EC 6.1.1.3
   H(+) + diphosphate(3-) + AMP + L-threonyl-tRNA(Thr) <=> L-threonine zwitterion + ATP + tRNA(Thr)  (intracellular)
   Genes: YPD4_1421

22. L-Tryptophan -tRNA(Trp) ligase (AMP-forming), EC 6.1.1.2
   H(+) + diphosphate(3-) + AMP + L-tryptophyl-tRNA(Trp) <=> ATP + tRNA(Trp) + L-tryptophan zwitterion  (intracellular)
   Genes: YPD4_0138

23. L-Tyrosine:tRNA(Tyr) ligase (AMP-forming), EC 6.1.1.1
   H(+) + diphosphate(3-) + AMP + L-tyrosyl-tRNA(Tyr) <=> ATP + L-tyrosine zwitterion + tRNA(Tyr)  (intracellular)
   Genes: YPD4_1480

24. L-proline:tRNA(Pro) ligase (AMP-forming), EC 6.1.1.15
   H(+) + diphosphate(3-) + AMP + L-prolyl-tRNA(Pro) <=> L-proline + ATP + tRNA(Pro)  (intracellular)
   Genes: YPD4_0934

25. 10-Formyltetrahydrofolate:L-methionyl-tRNA N-formyltransferase, EC 2.1.2.9
   (6S)-5,6,7,8-tetrahydrofolate + N-formylmethionyl-tRNA(fMet) <=> 10-formyltetrahydrofolate(2-) + Met-tRNA(Met)  (intracellular)
   Genes: YPD4_0207